AGORA2 Escherichia coli MP021017 4: Sulfur metabolism
Organism: Escherichia coli MP021017 4
13 reactions and 20 genes.

- S-Alkyl-L-cysteine S-oxide <-> 2-aminoacrylic acid + Alkyl sulfenate in the cytosol. S-Alkyl-L-cysteine S-oxide alkyl-sulfenate-lyase, encoded by ECMP0210174_RS17885 or WP_001411264.1.
- Menaquinol 8 + Phosphoadenosine phosphosulfate -> 2 H+ + Menaquinone 8 + adenosine 3,5-bismonophosphate(4-) + Sulfite in the cytosol. Adenosine phosphosulfate reductase (Menaquinol) (EC 1.8.4.8), encoded by 1116060.3.3233_12.peg.
- 5 H+ + 3 NADPH + Sulfite -> 3 H2O + Hydrogen sulfide + 3 NADP+ in the cytosol. sulfite reductase (NADPH2) (EC 1.8.1.2), encoded by 1116060.3.3234_14.peg or 1116060.3.3235_15.peg.
- 2 Reduced glutathione + thiosulfate(2-) <-> Oxidized glutathione + Hydrogen sulfide + Sulfite in the cytosol. Thiosulfate thiol sulfurtransferase, encoded by WP_000144556.1.
- hydrogen cyanide + thiosulfate(2-) <-> H+ + Sulfite + thiocyanate in the cytosol. Thiosulfate Sulfurtransferase (EC 2.8.1.1), encoded by ECMP0210174_RS19995.
- 2 Aryl thiol + Hydroperoxide <-> H2O + alcohol + Oxidized thiol-containing reductant (R-S-S-R) in the cytosol. thiol-containing-reductant:hydroperoxide oxidoreductase, encoded by WP_001068682.1.
- H2O + S-Methyl-3-phospho-1-thio-D-glycerate <-> H+ + S-Methyl-1-thio-D-glycerate + phosphate in the cytosol. S-Methyl-3-phospho-1-thio-D-glycerate phosphohydrolase, encoded by ECMP0210174_RS19795 or WP_000032691.1.
- phosphate + Sulfoacetaldehyde -> Acetyl phosphate + H+ + Sulfite in the cytosol. Sulfoacetaldehyde acetyltransferase (EC 2.3.3.15), encoded by WP_001688456.1 or ECMP0210174_RS02385.
- ATP + GTP + H2O + sulfate -> 5-adenylyl sulfate(2-) + GDP + phosphate + Diphosphate in the cytosol. Sulfate adenyltransferase (EC 2.7.7.4), encoded by (ECMP0210174_RS16270 or WP_000372108.1) and ECMP0210174_RS16265.
- 2-Oxoglutarate + O2 + Taurine -> Aminoacetaldehyde + CO2 + H+ + Sulfite + Succinate in the cytosol. Taurine dioxygenase (EC 1.14.11.17), encoded by ECMP0210174_RS02560.
- Reduced FMN + O2 + Taurine -> Aminoacetaldehyde + FMN + H2O + H+ + Sulfite in the cytosol. FMN-dependent monooxygenase taurine, encoded by ECMP0210174_RS05600.
- H2O + Phosphoadenosine phosphosulfate + Reduced thioredoxin -> AMP + 2 H+ + phosphate + Sulfite + Oxidized thioredoxin in the cytosol. AMP,sulfite:thioredoxin-disulfide oxidoreductase(adenosine-5-phosphosulfate-forming) (EC 1.8.4.10), encoded by ECMP0210174_RS16410 and unknown gene.
- H+ + NADPH + Oxidized thioredoxin <-> NADP+ + Reduced thioredoxin in the cytosol. Thioredoxin reductase (EC 1.8.1.9), encoded by ECMP0210174_RS05360 or WP_000537403.1.

Genes: ECMP0210174_RS17885, WP_001411264.1, 1116060.3.3233_12.peg, WP_001068682.1, ECMP0210174_RS19795, WP_000032691.1, ECMP0210174_RS16410, WP_001688456.1, ECMP0210174_RS02385, ECMP0210174_RS16270, WP_000372108.1, ECMP0210174_RS16265, 1116060.3.3234_14.peg, 1116060.3.3235_15.peg, ECMP0210174_RS02560, ECMP0210174_RS05600, ECMP0210174_RS19995, ECMP0210174_RS05360, WP_000537403.1, WP_000144556.1